One subsystem of SRR9205896.asm1 (Gibbons-Lab/2021_microbiome_course_data), a genome-scale metabolic model of an organism or community that the file does not name: 11 reactions and 8 genes.
The model file names no subsystems; reactions are grouped by the subsystem or pathway that their identifiers have in BiGG, VMH, KEGG or MetaCyc, so a group may be only a fragment of its pathway.

- Aminoacetaldehyde C2H5NO + H2O + NAD+ -> Glycine + 2 H+ + NADH in the cytosol. Aldehyde dehydrogenase  aminoacetaldehyde  NAD, no gene assigned.
- L-Arabinose + H+ + NADPH <-> L Arabinitol + NADP+ in the cytosol. Arabinose reductase (EC 1.1.1.2, 1.1.1.21), encoded by k141_51_128.
- D Galactarate -> 5 Dehydro 4 deoxy D glucarate + H2O in the cytosol. Galactarate dehydratase (EC 4.2.1.42), encoded by k141_43_1.
- 5 Dehydro 4 deoxy D glucarate -> 2 Hydroxy 3 oxopropanoate + Pyruvate in the cytosol. 5 dehydro 4 deoxyglucarate aldolase (EC 4.1.2.20), no gene assigned.
- (R)-Glycerate + NAD+ <-> 2 Hydroxy 3 oxopropanoate + H+ + NADH in the cytosol. 2 hydroxy 3 oxopropionate reductase  NAD (EC 1.1.1.60), no gene assigned.
- 2 Glyoxylate + H+ -> 2 Hydroxy 3 oxopropanoate + CO2 in the cytosol. Glyoxalate carboligase (EC 4.1.1.47), encoded by k141_45_42.
- ATP + D Gluconate <-> 6-Phospho-D-gluconate + ADP + H+ in the cytosol. Gluconokinase (EC 2.7.1.12), encoded by k141_129_36.
- 2-Inosose + ATP -> ADP + Dihydroxyacetone phosphate + 2 H+ + Malonate semialdehyde in the cytosol. Inositol catabolic reactions  lumped, encoded by k141_113_32 and k141_45_42.
- Alpha L Arabinan + 3 H2O -> 3 L-Arabinose in the extracellular space. Alpha N arabinofuranosidase, encoded by k141_34_65.
- Beta D glucose 6 phosphate <-> Beta D Glucose 1 phosphate in the cytosol. B phosphoglucomutase (EC 5.4.2.6), encoded by k141_144_291.
- FADH2 [cytosol] + 2 H+ [extracellular space] + Menaquinone 7 [cytosol] -> FAD [cytosol] + 2 H+ [cytosol] + Menaquinol 7 [cytosol]. Succinate dehydrogenase, encoded by k141_38_95.

Subsystem: Carbohydrates and related molecules